One subsystem of Generated by homology with MetaCyc database (JunGeng/Microbiota-D3), a genome-scale metabolic model of Alistipes shahii WAL 8301: 3 reactions and 3 genes.

1. 3,4-dihydroxy-2-butanone-4-phosphate synthase;3,4-dihydroxy-2-butanone 4-phosphate synthase;3,4 dihydroxy-2-butanone-4-phosphate synthase, EC 4.1.99.12
   D-ribulose 5-phosphate => 1-deoxy-L-glycero-tetrulose 4-phosphate + formate + H+  (system)
   Genes: NQ492_RS15915

2. 6,7-dimethyl-8-ribityllumazine synthase, EC 2.5.1.78
   5-amino-6-(D-ribitylamino)uracil + 1-deoxy-L-glycero-tetrulose 4-phosphate => 6,7-dimethyl-8-(1-D-ribityl)lumazine + H+ + phosphate + 2 H2O  (system)
   Genes: ribH

3. riboflavine synthetase;riboflavin synthase;riboflaving synthase, EC 2.5.1.9
   2 6,7-dimethyl-8-(1-D-ribityl)lumazine + H+ => 5-amino-6-(D-ribitylamino)uracil + riboflavin  (system)
   Genes: NQ492_RS02430

Subsystem: flavin biosynthesis II (archaea)